Tetrahydrobiopterin metabolism in Salmonella enterica subsp enterica serovar Enteritidis str CDC 2010K 1455
Subsystem of AGORA2 Salmonella enterica subsp enterica serovar Enteritidis str CDC 2010K 1455, a genome-scale metabolic model of Salmonella enterica subsp enterica serovar Enteritidis str CDC 2010K 1455, version 2.01. It holds 3 reactions and 2 genes.

1. 6, 7-Dihydropteridine Reductase, EC 1.5.1.34
   6,7-dihydrobiopterin + H+ + NADH -> NAD+ + 5,6,7,8-tetrahydrobiopterin  (cytosol)
   Genes: SEEE1455_RS44255
   MetaNetX MNXR97436

2. GTP Cyclohydrolase I, EC 3.5.4.16
   GTP + H2O -> 7,8-dihydroneopterin 3-triphosphate(4-) + Formate + H+  (cytosol)
   Genes: 886724.3.3102_1.peg
   Rhea 17476; KEGG R00424; MetaNetX MNXR100453

3. NADPH:6, 7-Dihydropteridine Oxidoreductase Ec:1.5.1.34
   6,7-dihydrobiopterin + H+ + NADPH -> NADP+ + 5,6,7,8-tetrahydrobiopterin  (cytosol)
   Genes: SEEE1455_RS44255
   MetaNetX MNXR105334

Genes: SEEE1455_RS44255, 886724.3.3102_1.peg